AGORA2 Streptococcus pneumoniae 2070005, a genome-scale metabolic model of Streptococcus pneumoniae 2070005: subsystems with one or two reactions

Benzoate degradation
1. 4-oxalocrotonate tautomerase (2HMCOXT), EC 5.3.2.6
   2-Hydroxymuconate ⇌ 4-Oxalocrotonate  (cytosol)
   Genes: AMCSP11_RS08235

Butanoate metabolism
1. acetolactate decarboxylase (ACLDC), EC 4.1.1.5
   (S)-2-Acetolactate + H+ → (R)-Acetoin + CO2  (cytosol)
   Genes: AMCSP11_RS09840
2. acetoin dehydrogenase complex (ACTNDH), EC 2.3.1.190
   (R)-Acetoin + CoA + NAD+ ⇌ Acetaldehyde + Acetyl-CoA + H+ + NADH  (cytosol)
   Genes: AMCSP11_RS08995 and AMCSP11_RS08985 and AMCSP11_RS09000 and AMCSP11_RS08990

Fatty acid oxidation
1. Acetyl Coenzyme A Acp Transacylase (ACOATA), EC 2.3.1.38
   acyl carrier protein + Acetyl-CoA ⇌ Acetyl-ACP + CoA  (cytosol)
   Genes: AMCSP11_RS05625 and AMCSP11_RS05600
2. Malonyl Coenzyme A-Acp Transacylase (MCOATA), EC 2.3.1.85
   acyl carrier protein + Malonyl-CoA ⇌ CoA + Malonyl-[acyl-carrier protein]  (cytosol)
   Genes: AMCSP11_RS05615

Ascorbate and aldarate metabolism
1. L-ascorbate 6-phosphate lactonase (ASCBPL), EC 3.1.1.-
   L-ascorbate-6-phosphate + H2O → 3-keto-L-gulonate-6-phosphate + H+  (cytosol)
   Genes: AMCSP11_RS03660

Biotin metabolism
1. biotin-carboxyl-carrier-protein:carbon-dioxide ligase (ADP-forming) (BTNCLi)
   Holocarboxylase (biotin covalent bound to Lys residue of apoC) + ATP + Bicarbonate → ADP + Carboxybiotin-carboxyl-carrier protein + H+ + phosphate  (cytosol)
   Genes: AMCSP11_RS05630 and unknown gene and AMCSP11_RS12160 and AMCSP11_RS05640

Citric acid cycle
1. fumarate reductase (FRD2), EC 1.3.99.1
   Fumarate + Menaquinol 8 → Menaquinone 8 + Succinate  (cytosol)
2. fumarate reductase (FRD3), EC 1.3.99.1
   2-Demethylmenaquinol 8 + Fumarate → 2-Demethylmenaquinone 8 + Succinate  (cytosol)

Nucleotide sugar metabolism
1. Glucose-1-Phosphate Thymidylyltransferase (G1PTT), EC 2.7.7.24
   dTTP + D-Glucose 1-phosphate + H+ → dTDP-glucose(2-) + Diphosphate  (cytosol)
   Genes: AMCSP11_RS05320
2. DTDPglucose 4, 6-Dehydratase (TDPGDH), EC 4.2.1.46
   dTDP-glucose(2-) → dTDP-4-dehydro-6-deoxy-alpha-D-glucose(2-) + H2O  (cytosol)
   Genes: AMCSP11_RS05330

Lipopolysaccharide biosynthesis
1. Glucosyltransferase IV, reversible (GLCTR4r), EC 2.4.1.-
   phosphate + Sucrose ⇌ D-Fructose + D-Glucose 1-phosphate  (cytosol)
   Genes: AMCSP11_RS12125
2. dTDP-4-dehydrorhamnose reductase, reversible (TDPDRRr), EC 1.1.1.133
   dTDP-4-dehydro-6-deoxy-L-mannose(2-) + H+ + NADPH ⇌ dTDP-L-rhamnose + NADP+  (cytosol)
   Genes: AMCSP11_RS05335

tRNA Charging
1. glutamyl-tRNA reductase (GLUTRR), EC 1.2.1.70
   L-Glutamyl-tRNA(Glu) + H+ + NADPH → L-Glutamate 1-semialdehyde + NADP+ + tRNA (Glu)  (cytosol)
2. Glutamyl-tRNA synthetase (GLUTRS), EC 6.1.1.17
   ATP + L-glutamate + tRNA (Glu) → AMP + L-Glutamyl-tRNA(Glu) + Diphosphate  (cytosol)
   Genes: AMCSP11_RS12805

Miscellaneous
1. Carboxylic Acid Dissociation (H2CO3D), EC 4.2.1.1
   CO2 + H2O ⇌ H+ + Bicarbonate  (cytosol)
   Genes: AMCSP11_RS03785

Biosynthesis of siderophore group nonribosomal peptides
1. isochorismatase (ICHORT), EC 3.3.2.1
   H2O + Isochorismate → 2,3-Dihydro-2,3-dihydroxybenzoate + Pyruvate  (cytosol)
   Genes: AMCSP11_RS11435

Glyoxylate and dicarboxylate metabolism
1. Phosphoglycolate Phosphatase (PGLYCP), EC 3.1.3.18
   2-phosphonatoglycolate(3-) + H2O → glycolate + phosphate  (cytosol)
   Genes: AMCSP11_RS04160

Oxidative phosphorylation
1. Inorganic Diphosphatase (PPA), EC 3.6.1.1
   H2O + Diphosphate → H+ + 2 phosphate  (cytosol)
   Genes: AMCSP11_RS10440

Lipoate metabolism
1. RE1944 (RE1944C), EC 2.3.1.65
   ATP + Lipoate ⇌ lipoyl-AMP(1-) + Diphosphate  (cytosol)
   Genes: AMCSP11_RS08980

ROS detoxification
1. Superoxide Dismutase (SPODM), EC 1.15.1.1
   2 H+ + 2 superoxide → Hydrogen peroxide + O2  (cytosol)
   Genes: AMCSP11_RS07055
2. hydrogen peroxide reductase (thioredoxin) (THIORDXi), EC 1.11.1.7
   Hydrogen peroxide + Reduced thioredoxin → 2 H2O + Oxidized thioredoxin  (cytosol)
   Genes: AMCSP11_RS11495

Others
1. Peptide-methionine thioredoxin-disulfide S-oxidoreductase (TRDOXOX)
   H2O + Peptide-L-methionine + Oxidized thioredoxin ⇌ Peptide-L-methionine (R)-S-oxide + Reduced thioredoxin  (cytosol)
   Genes: AMCSP11_RS06575 or AMCSP11_RS09680

Sulfur metabolism
1. Thioredoxin reductase (EC 1.8.1.9) (TRDRr)
   H+ + NADPH + Oxidized thioredoxin ⇌ NADP+ + Reduced thioredoxin  (cytosol)
   Genes: AMCSP11_RS10080 or AMCSP11_RS10595

Methane metabolism
1. D-Xylulose-5-phosphate:formaldehyde glycolaldehydetransferase (X5PGAT)
   formaldehyde + D-xylulose 5-phosphate(2-) ⇌ glycerone + Glyceraldehyde 3-phosphate  (cytosol)

Unassigned
1. ATP:(R)-Glycerate 3-Phosphotransferase Ec:2.7.1.31 (r0339)
   ATP + D-glycerate → 3-Phospho-D-glycerate + ADP + H+  (cytosol)
   Genes: AMCSP11_RS06145 or AMCSP11_RS08795 or AMCSP11_RS08755 or AMCSP11_RS08845